Glyoxylate Metabolism in Mycobacterium tuberculosis
Subsystem of Mycobacterium tuberculosis-GEM_v2.0 (guisantagui/thesisRepo), a genome-scale metabolic model of Mycobacterium tuberculosis. It holds 12 reactions and 7 genes.

- Isocitrate → Succinate + Glyoxylate in the cytoplasm. Isocitrate lyase (EC 4.1.3.1), encoded by icl1 [Rv0467] or (aceAa [Rv1915] and aceAb [Rv1916]).
- H2O + NAD+ + Glyoxylate → 2 H+ + NADH + Oxalate in the cytoplasm. Glyoxylate oxidase, no gene assigned.
- ATP C10H12N5O13P3 + CoA + Oxalate ⇌ AMP C10H12N5O7P + Diphosphate + Oxalyl-CoA in the cytoplasm. OXACOAL (EC 6.2.1.8), no gene assigned.
- H+ + Oxalyl-CoA → CO2 CO2 + Formyl-CoA(4-) in the cytoplasm. Oxalyl-CoA decarboxylase (EC 4.1.1.8), encoded by oxcA [Rv0118c].
- H+ + NADH + Ammonium + Glyoxylate → H2O + NAD+ + Glycine in the cytoplasm. Gylcine dehydrogenase (deamidating), no gene assigned.
- H+ + NADH + Ammonium + Glyoxylate → H2O + NAD+ + Glycine in the cytoplasm. Gylcine dehydrogenase (deamidating), encoded by ald [Rv2780].
- H2O + 2-Phosphoglycolate → Phosphate + Glycolate C2H3O3 in the cytoplasm. Phosphoglycolate phosphatase (EC 3.1.3.18), encoded by Rv2233.
- O2 + Glycolate C2H3O3 → Glyoxylate + Hydrogen peroxide in the cytoplasm. Glycolate oxidase (EC 1.1.3.15), encoded by Rv1257c.
- Ubiquinone-8 + Glycolate C2H3O3 → Glyoxylate + Ubiquinol-8 in the cytoplasm. Glycolate oxidase, encoded by Rv1257c.
- Menaquinone 8 + Glycolate C2H3O3 → Glyoxylate + Menaquinol 8 in the cytoplasm. Glycolate oxidase, encoded by Rv1257c.
- 2-Demethylmenaquinone 8 + Glycolate C2H3O3 → Glyoxylate + 2-Demethylmenaquinol 8 in the cytoplasm. Glycolate oxidase, encoded by Rv1257c.
- H2O + NAD+ + Glycolaldehyde → 2 H+ + NADH + Glycolate C2H3O3 in the cytoplasm. Glycolaldehyde dehydrogenase (EC 1.2.1.21), no gene assigned.